AGORA2 Escherichia coli KTE216: ROS detoxification
Organism: Escherichia coli KTE216
3 reactions and 8 genes.

reaction | equation | compartment | EC | gene rule | PMID
SPODM: Superoxide Dismutase | 2 H+ + 2 superoxide → Hydrogen peroxide + O2 | cytosol | 1.15.1.1 | A177_RS21115 or A177_RS08995 or A177_RS09040 or WP_001296099.1 | -
THIORDXi: hydrogen peroxide reductase (thioredoxin) | Hydrogen peroxide + Reduced thioredoxin → 2 H2O + Oxidized thioredoxin | cytosol | 1.11.1.7 | WP_001267176.1 or A177_RS21865 | -
r0010: Hydrogen-Peroxide:Hydrogen-Peroxide Oxidoreductase Ec:1.11.1.6 | 2 Hydrogen peroxide → 2 H2O + O2 | cytosol | 1.11.1.6 | (A177_RS08630 or A177_RS20940) or (A177_RS20940 or A177_RS08630) | -

Genes: A177_RS21115, A177_RS08995, A177_RS09040, WP_001296099.1, WP_001267176.1, A177_RS21865, A177_RS08630, A177_RS20940